1267000.5 (emmamglass/Bacterial_Pathogens_GENRE_Database): Porphyrin and chlorophyll metabolism
Organism: Metamycoplasma hominis ATCC 27545
7 reactions and 6 genes.
The model file names no subsystems; reactions are grouped by the subsystem or pathway that their identifiers have in BiGG, VMH, KEGG or MetaCyc, so a group may be only a fragment of its pathway.
Gene identifiers with a prefix, such as fpr:FP2_02770, appear to be sequence matches in KEGG and can belong to other species.

1. S-Adenosyl-L-Methionine:Cobalt-Precorrin-5B (C1)-Methyltransferase, EC 2.1.1.195
   Cobalt-precorrin 5B + S-Adenosyl-L-methionine <=> Cobalt-precorrin 6 + S-Adenosyl-homocysteine + H+  (cytosol)
   Genes: fpr:FP2_02770 or pth:PTH_0951

2. Uroporphyrinogen Methyltransferase, EC 2.1.1.107
   UroporphyrinogenIII + 2 S-Adenosyl-L-methionine <=> Precorrin 2 + 2 S-Adenosyl-homocysteine + H+  (cytosol)
   Genes: sulf:CAP31_12750

3. Anaerobic Cobalt Chelatase, EC 4.99.1.3
   Co2+ + Sirohydrochlorin <=> Cobalt-precorrin 2 + 2 H+  (cytosol)
   Genes: kal:KALB_1452

4. Glutamate--Trna Ligase, EC 6.1.1.17, 6.1.1.24
   tRNA-Glu + ATP + L-Glutamate <=> L-Glutamyl-tRNA-Glu + PPi + AMP + H+  (cytosol)
   Genes: mhom:MLBD4_02560

5. rxn11665
   Mg-Protoporphyrin IX 13-monomethyl ester + H2O + A <=> 13(1)-Hydroxy-Mg-protoporphyrin IX 13-monomethyl ester + AH2  (cytosol)
   Genes: dti:Desti_0268

6. rxn11666
   13(1)-Hydroxy-Mg-protoporphyrin IX 13-monomethyl ester + A <=> 13(1)-Oxo-Mg-protoporphyrin IX 13-monomethyl ester + AH2  (cytosol)
   Genes: dti:Desti_0268

7. rxn11667
   13(1)-Oxo-Mg-protoporphyrin IX 13-monomethyl ester + A <=> Divinylprotochlorophyllide + AH2  (cytosol)
   Genes: dti:Desti_0268